Ubiquinone and other terpenoid-quinone biosynthesis in Aliivibrio fischeri ES114
Subsystem of AGORA2 Aliivibrio fischeri ES114, a genome-scale metabolic model of Aliivibrio fischeri ES114, version 2.01. It holds 24 reactions and 15 genes.

reaction | equation | compartment | EC | gene rule | PMID
oxidoreductase | 2-Octaprenyl-3-methyl-6-methoxy-1,4-benzoquinone + NADPH + O2 => H2O + NADP+ + 2-Octaprenyl-3-methyl-5-hydroxy-6-methoxy-1,4-benzoquinone | cytosol | 1.14.13.- | Aliivibrio_fischeri_ES114__.RAST.CDS.761 | -
3-demethylubiquinone-9 3-o-methyltransferase | S-Adenosyl-L-methionine + 2-Octaprenyl-3-methyl-5-hydroxy-6-methoxy-1,4-benzoquinone <=> S-Adenosyl-L-homocysteine + Ubiquinone-8 | cytosol | 2.1.1.64 | Aliivibrio_fischeri_ES114__.RAST.CDS.1221 | -
2-heptaprenyl-1,4-naphthoquinone methyltransferase (EC 2.1.1.163) | S-Adenosyl-L-methionine + Demethylphylloquinone <=> S-Adenosyl-L-homocysteine + H+ + phylloquinone | cytosol | 2.1.1.- | Aliivibrio_fischeri_ES114__.RAST.CDS.1107 | -
S-adenosylmethione:2-demthylmenaquinone methyltransferase (menaquinone 8) | 2-Demethylmenaquinone 8 + S-Adenosyl-L-methionine => S-Adenosyl-L-homocysteine + H+ + Menaquinone 8 | cytosol | - | Aliivibrio_fischeri_ES114__.RAST.CDS.1107 | -
Chorismate pyruvate lyase | chorismate => 4-hydroxybenzoate + Pyruvate | cytosol | 4.1.3.40 | Aliivibrio_fischeri_ES114__.RAST.CDS.2489 | -
Hydroxybenzoate octaprenyltransferase | 4-hydroxybenzoate + all-trans-Octaprenyl diphosphate => 3-Octaprenyl-4-hydroxybenzoate + Diphosphate | cytosol | 2.5.1.39 | Aliivibrio_fischeri_ES114__.RAST.CDS.2488 | -
Octaprenyl-hydroxybenzoate decarboxylase | 3-Octaprenyl-4-hydroxybenzoate + H+ => 2-Octaprenylphenol + CO2 | cytosol | 4.1.1.- | Aliivibrio_fischeri_ES114__.RAST.CDS.59 or Aliivibrio_fischeri_ES114__.RAST.CDS.262 | -
R04987 | 2-Octaprenylphenol + H+ + NADPH + O2 => 2-Octaprenyl-6-hydroxyphenol + H2O + NADP+ | cytosol | 1.14.13.- | Aliivibrio_fischeri_ES114__.RAST.CDS.48 | -
2-octaprenyl-6-hydroxyphenol methylase | 2-Octaprenyl-6-hydroxyphenol + S-Adenosyl-L-methionine => 2-Octaprenyl-6-methoxyphenol + S-Adenosyl-L-homocysteine + H+ | cytosol | 2.1.1.222, 2.1.1.64 | Aliivibrio_fischeri_ES114__.RAST.CDS.1221 | -
2-octaprenyl-6-methoxyphenol hydroxylase | 2-Octaprenyl-6-methoxyphenol + O2 => 2-Octaprenyl-6-methoxy-1,4-benzoquinone + H2O | cytosol | 1.14.13.- | Aliivibrio_fischeri_ES114__.RAST.CDS.2156 | -
2-octaprenyl-6-methoxyphenol hydroxylase (anaerobic) | 2-Octaprenyl-6-methoxyphenol + 2 ATP + 3 H2O + NAD+ => 2-Octaprenyl-6-methoxy-1,4-benzoquinol + 2 ADP + 3 H+ + NADH + 2 phosphate | cytosol | 1.14.13.- | - | -
2-Octaprenyl-6-methoxy-benzoquinol methylase | 2-Octaprenyl-6-methoxy-1,4-benzoquinol + S-Adenosyl-L-methionine => 2-Octaprenyl-3-methyl-6-methoxy- 1,4-benzoquinol + S-Adenosyl-L-homocysteine + H+ | cytosol | 2.1.1.201 | - | -
2-Octaprenyl-3-methyl-6-methoxy-1,4-benzoquinol hydroxylase (anaerobic) | 2-Octaprenyl-3-methyl-6-methoxy- 1,4-benzoquinol + 2 ATP + 3 H2O + NAD+ => 2-Octaprenyl-3-methyl-5-hydroxy-6-methoxy-1,4-benzoquinol + 2 ADP + 3 H+ + NADH + 2 phosphate | cytosol | 1.14.13.- | - | -
3-Dimethylubiquinonol 3-methyltransferase | 2-Octaprenyl-3-methyl-5-hydroxy-6-methoxy-1,4-benzoquinol + S-Adenosyl-L-methionine => S-Adenosyl-L-homocysteine + H+ + Ubiquinol-8 | cytosol | 2.1.1.64 | - | -
2-Octaprenylphenol hydroxylase (anaerobic) | 2-Octaprenylphenol + 2 ATP + 3 H2O + NAD+ => 2-Octaprenyl-6-hydroxyphenol + 2 ADP + 3 H+ + NADH + 2 phosphate | cytosol | - | - | -
isochorismate synthase | chorismate <=> Isochorismate | cytosol | 5.4.99.6 | Aliivibrio_fischeri_ES114__.RAST.CDS.1707 or Aliivibrio_fischeri_ES114__.RAST.CDS.1707 | -
2-succinyl-5-enolpyruvyl-6-hydroxy-3-cyclohexene-1-carboxylic-acid synthase | 2-Oxoglutarate + H+ + Isochorismate => 2-Succinyl-5-enolpyruvyl-6-hydroxy-3-cyclohexene-1-carboxylate + CO2 | cytosol | 2.2.1.9 | Aliivibrio_fischeri_ES114__.RAST.CDS.1706 | -
2-succinyl-6-hydroxy-2,4-cyclohexadiene-1-carboxylate synthase | 2-Succinyl-5-enolpyruvyl-6-hydroxy-3-cyclohexene-1-carboxylate => 2-Succinyl-6-hydroxy-2,4-cyclohexadiene-1-carboxylate + Pyruvate | cytosol | 4.2.99.20 | Aliivibrio_fischeri_ES114__.RAST.CDS.1705 | -
O-succinylbenzoate-CoA synthase | 2-Succinyl-6-hydroxy-2,4-cyclohexadiene-1-carboxylate => H2O + o-Succinylbenzoate | cytosol | 4.2.1.- | Aliivibrio_fischeri_ES114__.RAST.CDS.1703 | -
o-succinylbenzoate-CoA ligase | ATP + CoA + o-Succinylbenzoate => AMP + Diphosphate + O-Succinylbenzoyl-CoA | cytosol | 6.2.1.26 | Aliivibrio_fischeri_ES114__.RAST.CDS.1702 | -
1,4-dihydroxy-2-naphthoyl-CoA synthase | H+ + O-Succinylbenzoyl-CoA => 1,4-Dihydroxy-2-naphthoyl-CoA + H2O | cytosol | - | Aliivibrio_fischeri_ES114__.RAST.CDS.1704 | -
naphthoate synthase | O-Succinylbenzoyl-CoA => CoA + 1,4-Dihydroxy-2-naphthoate | cytosol | 4.1.3.36 | Aliivibrio_fischeri_ES114__.RAST.CDS.1704 | -
1,4-dihydroxy-2-naphthoate octaprenyltransferase | 1,4-Dihydroxy-2-naphthoate + H+ + all-trans-Octaprenyl diphosphate => 2-Demethylmenaquinol 8 + CO2 + Diphosphate | cytosol | 2.5.1.74 | - | -
S-adenosylmethione:2-demthylmenaquinole methyltransferase (menaquinone 8) | 2-Demethylmenaquinol 8 + S-Adenosyl-L-methionine => S-Adenosyl-L-homocysteine + H+ + Menaquinol 8 | cytosol | 2.1.1.163 | - | -